GCA_003086375-draft (mjrimon/Sulfolobus-panGEM): UDP-beta-L-arabinose biosynthesis II (from beta-L-arabinose)
Organism: an organism or community that the file does not name
3 reactions and 1 gene.

- UTP + L-Arabinose 1-phosphate <=> H+ + PPi + UDP-L-arabinose in the cytosol. UTP:aldose-1-phosphate nucleotidyltransferase (EC 2.7.7.37), encoded by PVU70774.1.
- Phosphate + UDP-L-arabinose => UDP + beta-L-Arabinose 1-phosphate in the cytosol. UTP:UTP-monosaccharide-1-phosphate uridylyltransferase (EC 2.7.7.37), encoded by PVU70774.1.
- NDP + beta-L-Aldose 1-phosphate <=> H+ + Phosphate + NDP-aldose in the cytosol. NDP:alpha-D-aldose-1-phosphate nucleotidyltransferase (EC 2.7.7.37), encoded by PVU70774.1. KEGG R03143; MetaNetX MNXR107979.